CoA synthesis in Streptococcus pneumoniae P1031
Subsystem of AGORA2 Streptococcus pneumoniae P1031, a genome-scale metabolic model of Streptococcus pneumoniae P1031, version 2.01. It holds 11 reactions and 8 genes.

- apoprotein + Coenzyme A -> acyl carrier protein + proton + adenosine 3,5-bismonophosphate(4-) in the cytosol. acyl-carrier protein synthase (EC 2.7.8.7), encoded by SPP_RS08455.
- 3-methyl-2-oxobutanoate + Water + 5,10-Methylenetetrahydrofolate -> 2-Dehydropantoate + 5,6,7,8-Tetrahydrofolate in the cytosol. 3-methyl-2-oxobutanoate hydroxymethyltransferase (EC 2.1.2.11), no gene assigned.
- 2-Dehydropantoate + proton + Nicotinamide adenine dinucleotide phosphate - reduced <-> Nicotinamide adenine dinucleotide phosphate + (R)-Pantoate in the cytosol. 2 dehydropantoate 2 reductase (EC 1.1.1.169), encoded by SPP_RS02365.
- beta-alanine + ATP + (R)-Pantoate -> AMP + proton + (R)-Pantothenate + Diphosphate in the cytosol. pantothenate synthase (EC 6.3.2.1), no gene assigned.
- ATP + (R)-Pantothenate -> D-4-Phosphopantothenate + ADP + proton in the cytosol. Pantothenate Kinase (EC 2.7.1.33), encoded by 488223.4.879_7.peg.
- D-4-Phosphopantothenate + ATP + L-cysteine -> N-((R)-4-Phosphopantothenoyl)-L-cysteine + AMP + proton + Diphosphate in the cytosol. Phosphopantothenate-Cysteine Ligase (EC 6.3.2.-, 6.3.2.5), encoded by SPP_RS06275.
- N-((R)-4-Phosphopantothenoyl)-L-cysteine + proton -> Carbon dioxide + Pantetheine 4-phosphate in the cytosol. Phosphopantothenoylcysteine Decarboxylase (EC 4.1.1.36), encoded by 488223.4.1314.peg.
- ATP + proton + Pantetheine 4-phosphate -> Dephospho-CoA + Diphosphate in the cytosol. Phosphopantetheine Adenylyltransferase (Ec 2.7.7.3), encoded by 488223.4.2048_15.peg.
- ATP + Dephospho-CoA -> ADP + Coenzyme A + proton in the cytosol. Dephospho Coenzyme A Kinase (EC 2.7.1.24), encoded by 488223.4.1016_12.peg.
- ATP + pantetheine <-> ADP + proton + Pantetheine 4-phosphate in the cytosol. ATP:Pantothenate 4-Phosphotransferase (EC 2.7.1.33), encoded by 488223.4.879_7.peg.
- D-4-Phosphopantothenate + CTP + L-cysteine -> N-((R)-4-Phosphopantothenoyl)-L-cysteine + CMP + proton + Diphosphate in the cytosol. (R)-4-Phosphopantothenate:L-Cysteine Ligase Ec:6.3.2.5, encoded by 488223.4.1313.peg.

Genes: SPP_RS08455, 488223.4.1016_12.peg, SPP_RS02365, 488223.4.879_7.peg, 488223.4.1314.peg, SPP_RS06275, 488223.4.2048_15.peg, 488223.4.1313.peg